Porphyrin and chlorophyll metabolism in Mycobacterium smegmatis (strain ATCC 700084 / mc(2)155)
Subsystem of Path2Models BMID000000142492, a genome-scale metabolic model of Mycobacterium smegmatis (strain ATCC 700084 / mc(2)155). It holds 46 reactions and 34 genes.
The model assigns no subsystems; reactions are grouped by the KEGG pathway of their KEGG reaction, so a group may be only a fragment of its pathway. Arrows are two-way because the pipeline did not curate directions.

1. protoheme IX farnesyltransferase (MNXR55622_i), EC 2.5.1.-
   H2O + heme b + Farnesyl diphosphate ⇌ diphosphate(3-) + ferroheme o  (intracellular)
   Genes: MSMEI_3026

2. R07412 (MNXR2936_i)
   ferroheme o ⇌ heme a  (intracellular)
   Genes: MSMEI_3038

3. L-glutamate:tRNA(Glu) ligase (AMP-forming) (MNXR48752_i), EC 6.1.1.17, 6.1.1.24
   ATP + L-glutamate + tRNA(Glu) ⇌ diphosphate(3-) + AMP + L-glutamyl-tRNA(Glu)  (intracellular)
   Genes: MSMEI_2323 or MSMEI_6141

4. L-glutamate-semialdehyde: NADP+ oxidoreductase(L-glutamyl-tRNA(Glu)-forming) (MNXR48203_i), EC 1.2.1.70
   H(+) + NADPH + L-glutamyl-tRNA(Glu) ⇌ (S)-4-amino-5-oxopentanoic acid zwitterion + NADP(+) + tRNA(Glu)  (intracellular)
   Genes: MSMEI_0927

5. (S)-4-Amino-5-oxopentanoate 4,5-aminomutase (MNXR2422_i), EC 5.4.3.8
   5-aminolevulinate ⇌ (S)-4-amino-5-oxopentanoic acid zwitterion  (intracellular)
   Genes: MSMEI_0644 or MSMEI_0943 or MSMEI_5811

6. R05812 (MNXR55165_i), EC 1.3.1.54
   H(+) + cobalt-precorrin-6A + NADPH ⇌ NADP(+) + cobalt-dihydro-precorrin 6  (intracellular)
   Genes: MSMEI_3786

7. precorrin-6Y:NADP+ oxidoreductase (MNXR32809_i), EC 1.3.1.54
   H(+) + H(+) + precorrin-6A + NADPH ⇌ NADP(+) + precorrin-6B  (intracellular)
   Genes: MSMEI_3786

8. S-Adenosyl-L-methionine:1-precorrin-6Y C5,15-methyltransferase (C-12-decarboxylating) (MNXR32100_i), EC 2.1.1.132
   2 H(+) + CO(2) + precorrin-8X(7-) + 2 S-adenosyl-L-homocysteine ⇌ 2 S-adenosyl-L-methionine + precorrin-6B  (intracellular)
   Genes: MSMEI_3788

9. coproporphyrinogen-III:S-adenosyl-L-methionine oxidoreductase(decarboxylating) (MNXR1273_i), EC 1.3.99.22
   2 CO(2) + 2 5'-deoxyadenosine + protoporphyrinogen(2-) + 2 L-methionine zwitterion ⇌ 2 S-adenosyl-L-methionine + coproporphyrinogen III(4-)  (intracellular)
   Genes: MSMEI_4413

10. S-adenosyl-L-methionine:uroporphyrin-III C-methyltransferase (MNXR32574_i), EC 2.1.1.107
   H(+) + 2 S-adenosyl-L-homocysteine + dihydrosirohydrochlorin ⇌ 2 S-adenosyl-L-methionine + uroporphyrinogen III(8-)  (intracellular)
   Genes: MSMEI_0929 or MSMEI_2556

11. S-adenosyl-L-methionine:cobalt-factor-II C20-methyltransferase (MNXR59918_i), EC 2.1.1.151
   H(+) + S-adenosyl-L-homocysteine + cobalt-factor III ⇌ S-adenosyl-L-methionine + cobalt-sirohydrochlorin  (intracellular)
   Genes: MSMEI_3783

12. R05809 (MNXR30917_i), EC 2.1.1.131
   S-adenosyl-L-homocysteine + cobalt-precorrin 4 ⇌ S-adenosyl-L-methionine + cobalt-precorrin 3  (intracellular)
   Genes: MSMEI_3783

13. cobalt-precorrin-4 methyltransferase (MNXR30918_i), EC 2.1.1.133
   H(+) + S-adenosyl-L-homocysteine + cobalt-precorrin 5 ⇌ S-adenosyl-L-methionine + cobalt-precorrin 4  (intracellular)
   Genes: MSMEI_3787

14. S-adenosyl-L-methionine:precorrin-4 C20-methyltransferase (MNXR32098_i), EC 2.1.1.130
   H(+) + precorrin-3A(7-) + S-adenosyl-L-homocysteine ⇌ S-adenosyl-L-methionine + dihydrosirohydrochlorin  (intracellular)
   Genes: MSMEI_3783

15. S-adenosyl-L-methionine:precorrin-3B C17-methyltransferase (MNXR4114_i), EC 2.1.1.131
   2 H(+) + precorrin-4(8-) + S-adenosyl-L-homocysteine ⇌ precorrin-3B(7-) + S-adenosyl-L-methionine  (intracellular)
   Genes: MSMEI_3783

16. S-adenosyl-L-methionine:precorrin-4 C11 methyltransferase (MNXR4113_i), EC 2.1.1.133
   H(+) + precorrin-5(8-) + S-adenosyl-L-homocysteine ⇌ precorrin-4(8-) + S-adenosyl-L-methionine  (intracellular)
   Genes: MSMEI_3787

17. R05219 (MNXR4564_i), EC 2.1.1.152
   2 H(+) + precorrin-6A + S-adenosyl-L-homocysteine + acetate ⇌ precorrin-5(8-) + S-adenosyl-L-methionine + H2O  (intracellular)
   Genes: MSMEI_5395

18. precorrin-3A,NADH:oxygen oxidoreductase (20-hydroxylating) (MNXR8364_i), EC 1.14.13.83
   H(+) + NADH(2-) + precorrin-3A(7-) + dioxygen ⇌ precorrin-3B(7-) + H2O + NAD(+)  (intracellular)
   Genes: MSMEI_3781

19. S-Adenosyl-L-methionine:uroporphyrin-III C-methyltransferase (MNXR32398_i), EC 1.3.1.76, 2.1.1.107
   H(+) + NADH(2-) + sirohydrochlorin ⇌ NAD(+) + dihydrosirohydrochlorin  (intracellular)
   Genes: MSMEI_2556

20. Uroporphyrinogen-III carboxy-lyase (MNXR5288_i), EC 4.1.1.37
   4 H(+) + uroporphyrinogen III(8-) ⇌ 4 CO(2) + coproporphyrinogen III(4-)  (intracellular)
   Genes: MSMEI_2711

21. Uroporphyrinogen I carboxy-lyase (MNXR5289_i), EC 4.1.1.37
   4 H(+) + uroporphyrinogen I ⇌ 4 CO(2) + coproporphyrinogen I  (intracellular)
   Genes: MSMEI_2711

22. Coproporphyrinogen:oxygen oxidoreductase(decarboxylating) (MNXR1272_i), EC 1.3.3.3
   2 H(+) + dioxygen + coproporphyrinogen III(4-) ⇌ 2 CO(2) + 2 H2O + protoporphyrinogen(2-)  (intracellular)
   Genes: MSMEI_4413

23. protoporphyrinogen-IX:oxygen oxidoreductase (MNXR56673_i), EC 1.3.3.4
   3 hydrogen peroxide + Protoporphyrin ⇌ protoporphyrinogen(2-) + 3 dioxygen  (intracellular)
   Genes: MSMEI_2712

24. protoporphyrinogen IX:menaquinone oxidoreductase (MNXR61165_i), EC 1.3.5.3
   Protoporphyrin + 3 Menaquinol ⇌ protoporphyrinogen(2-) + 3 Menaquinone  (intracellular)
   Genes: MSMEI_2712

25. Hydroxymethylbilane hydro-lyase(cyclizing) (MNXR5287_i), EC 4.2.1.75
   H2O + uroporphyrinogen III(8-) ⇌ preuroporphyrinogen(8-)  (intracellular)
   Genes: MSMEI_0421 or MSMEI_0929

26. porphobilinogen:(4-[2-carboxyethyl]-3-[carboxymethyl]pyrrol-2-yl)methyltransferase (hydrolysing) (MNXR2980_i), EC 2.5.1.61, 4.2.1.24, 4.3.1.8
   H2O + 4 porphobilinogen(1-) ⇌ 4 NH4(+) + preuroporphyrinogen(8-)  (intracellular)
   Genes: MSMEI_0928

27. R05222 (MNXR356_i), EC 2.7.7.62
   H(+) + GTP + adenosylcobinamide phosphate(1-) ⇌ diphosphate(3-) + adenosylcobinamide-GDP  (intracellular)
   Genes: MSMEI_4173

28. R05223 (MNXR496_i), EC 2.7.8.26
   H(+) + GMP(3-) + adenosylcobalamin ⇌ adenosylcobinamide-GDP + alpha-ribazole  (intracellular)
   Genes: MSMEI_4175

29. protoheme ferro-lyase (protoporphyrin-forming) (MNXR55401_i), EC 4.99.1.1
   2 H(+) + heme b ⇌ Fe(2+) + Protoporphyrin  (intracellular)
   Genes: MSMEI_3071

30. S-Adenosyl-L-methionine:uroporphyrin-III C-methyltransferase (MNXR55914_i), EC 4.99.1.4
   H(+) + 2 H(+) + siroheme ⇌ Fe(2+) + sirohydrochlorin  (intracellular)
   Genes: MSMEI_2556

31. Magnesium-protoporphyrin IX chelatase (MNXR55730_i), EC 6.6.1.1
   H2O + ATP + Mg(2+) + Protoporphyrin ⇌ 3 H(+) + ADP + phosphate + Mg-protoporphyrin  (intracellular)
   Genes: MSMEI_2553 or MSMEI_5360

32. 5-aminolevulinate hydro-lyase (adding 5-aminolevulinate and cyclizing; porphobilinogen-forming) (MNXR4380_i), EC 4.2.1.24
   H(+) + 2 H2O + porphobilinogen(1-) ⇌ 2 5-aminolevulinate  (intracellular)
   Genes: MSMEI_0930

33. Precorrin 8X 11,12-methylmutase (MNXR32101_i), EC 5.4.1.2
   H(+) + precorrin-8X(7-) ⇌ hydrogenobyrinate  (intracellular)
   Genes: MSMEI_3782

34. R05224 (MNXR36169_i), EC 6.3.5.9
   2 H2O + 2 ATP + 2 L-glutamine zwitterion + hydrogenobyrinate ⇌ 2 H(+) + 2 ADP + 2 L-glutamate + 2 phosphate + hydrogenobyrinate a,c-diamide  (intracellular)
   Genes: MSMEI_2555

35. cobyrinate:L-glutamine amido-ligase (ADP-forming) (MNXR36227_i), EC 6.3.5.11
   2 H(+) + 2 ADP + 2 L-glutamate + 2 phosphate + cob(II)yrinic acid a,c diamide(4-) ⇌ cob(II)yrinate(6-) + 2 H2O + 2 ATP + 2 L-glutamine zwitterion  (intracellular)
   Genes: MSMEI_2555

36. R05814 (MNXR55166_i), EC 5.4.1.2
   cob(II)yrinate(6-) ⇌ cobalt-precorrin-8X  (intracellular)
   Genes: MSMEI_3782

37. R05225 (MNXR36170_i), EC 6.3.5.10
   4 H(+) + 4 ADP + adenosylcobyrate + 4 L-glutamate + 4 phosphate ⇌ adenosylcob(III)yrinate a,c-diamide + 4 H2O + 4 ATP + 4 L-glutamine zwitterion  (intracellular)
   Genes: MSMEI_2526

38. ATP:cob(I)yrinic acid-a,c-diamide Cobeta-adenosyltransferase (MNXR55175_i), EC 2.5.1.17
   H(+) + ATP + Cob(I)yrinate a,c diamide ⇌ adenosylcob(III)yrinate a,c-diamide + triphosphate(4-)  (intracellular)
   Genes: MSMEI_2554

39. ATP:cobinamide Cobeta-adenosyltransferase (MNXR1053_i), EC 2.5.1.17
   H(+) + cob(I)inamide + ATP ⇌ triphosphate(4-) + adenosylcobinamide  (intracellular)
   Genes: MSMEI_2554

40. R05221 (MNXR495_i), EC 2.7.1.156
   H(+) + ADP + adenosylcobinamide phosphate(1-) ⇌ ATP + adenosylcobinamide  (intracellular)
   Genes: MSMEI_4173

41. R06558 (MNXR60183_i), EC 2.7.1.156
   H(+) + GTP + adenosylcobinamide ⇌ H(+) + GDP(2-) + adenosylcobinamide phosphate(1-)  (intracellular)
   Genes: MSMEI_4173

42. adenosylcobyric acid:(R)-1-aminopropan-2-yl phosphate ligase (MNXR469_i), EC 6.3.1.10
   H(+) + ADP + adenosylcobinamide phosphate(1-) + phosphate ⇌ (R)-1-ammoniopropan-2-yl phosphate(1-) + ATP + adenosylcobyrate  (intracellular)
   Genes: MSMEI_4210

43. adenosylcobyric acid:(R)-1-aminopropan-2-ol ligase (ADP-forming) (MNXR468_i), EC 6.3.1.10
   H(+) + adenosylcobinamide + ADP + phosphate ⇌ (2R)-2-hydroxypropylammonium + ATP + adenosylcobyrate  (intracellular)
   Genes: MSMEI_4210

44. adenosylcobinamide amidohydrolase (MNXR494_i), EC 3.5.1.90
   H2O + adenosylcobinamide ⇌ (2R)-2-hydroxypropylammonium + adenosylcobyrate  (intracellular)
   Genes: MSMEI_4210

45. hydrogenobyrinic-acid-a,c-diamide:cobalt cobalt-ligase (ADP-forming) (MNXR55153_i), EC 6.6.1.2
   H2O + ATP + Co(2+) + hydrogenobyrinate a,c-diamide ⇌ 3 H(+) + ADP + phosphate + cob(II)yrinic acid a,c diamide(4-)  (intracellular)
   Genes: MSMEI_3774

46. Nicotinate-nucleotide:dimethylbenzimidazole phospho-D-ribosyltransferase (MNXR3837_i), EC 2.4.2.21
   H(+) + alpha-ribazole 5'-phosphate(2-) + nicotinate ⇌ 5,6-dimethylbenzimidazole + nicotinate beta-D-ribonucleotide  (intracellular)
   Genes: MSMEI_4174